DP (cumbof/muODE): L-homocysteine biosynthesis
Organism: an organism or community that the file does not name
4 reactions and 3 genes.

1. Acetyl-CoA:L-homoserine O-acetyltransferase (rxn01303_c0), EC 2.3.1.31
   Acetyl-CoA + L-Homoserine => CoA + O-Acetyl-L-homoserine  (cytosol)
   Genes: DS996351_1_197

2. O-acetyl-L-homoserine:methanethiol 3-amino-3-carboxypropyltransferase (rxn00453_c0), EC 2.5.1.49
   MTTL + O-Acetyl-L-homoserine => H+ + L-Methionine + Acetate  (cytosol)
   Genes: DS996354_1_222

3. O-acetyl-L-homoserine:hydrogen sulfide S-(3-amino-3-carboxypropyl)transferase (rxn00952_c0), EC 2.5.1.49
   O-Acetyl-L-homoserine + H2S => Homocysteine + Acetate  (cytosol)
   Genes: DS996354_1_222

4. O3-acetyl-L-serine:thiosulfate 2-amino-2-carboxyethyltransferase (reducing, L-cysteine-forming) (rxn05733_c0), EC 2.5.1.49
   O-Acetyl-L-serine + H2S2O3 + trdrd => H+ + Acetate + L-Cysteine + Sulfite + trdox  (cytosol)
   Genes: DS996354_1_222 or DS996360_1_32

Genes: DS996354_1_222, DS996351_1_197, DS996360_1_32